Metabolic pathways - Oligella urethralis (part 2 of 6)
KEGG pathway our01100
Organism: Oligella urethralis (Prokaryotes > Bacteria > Betaproteobacteria > Oligella)
Derived from the reference map by orthology, which does not show that the pathway is active here.

Methylcitrate cycle (module M00982, complete in this genome):
4. (Z)-But-2-ene-1,2,3-tricarboxylate <=> (2S,3R)-3-Hydroxybutane-1,2,3-tricarboxylate. (2S,3R)-3-Hydroxybutane-1,2,3-tricarboxylate <=> (Z)-But-2-ene-1,2,3-tricarboxylate + H2O (R04425, EC 4.2.1.99). Catalysed by aconitate hydratase 2 / 2-methylisocitrate dehydratase: acnB; aconitate hydratase A / 2-methylisocitrate dehydratase: acnA.
5. (2S,3R)-3-Hydroxybutane-1,2,3-tricarboxylate <=> Succinate. (2S,3R)-3-Hydroxybutane-1,2,3-tricarboxylate <=> Pyruvate + Succinate (R00409, EC 4.1.3.30). Catalysed by isocitrate/methylisocitrate lyase: CEQ07_07355; methylisocitrate lyase: CEQ07_04425.
6. Succinate <=> Fumarate. Reaction R02164 (CEQ07_04450, sdhB, sdhC, sdhD), as in step 8 of module M00009.
7. Fumarate <=> (S)-Malate. Reaction R01082 (CEQ07_03090, fumC), as in step 9 of module M00009.
8. (S)-Malate <=> Oxaloacetate. Reaction R00342 (CEQ07_04430), as in step 10 of module M00009.

Lysine biosynthesis, DAP dehydrogenase pathway, aspartate => lysine (module M00526, complete in this genome):
1. L-Aspartate <=> 4-Phospho-L-aspartate. ATP + L-Aspartate <=> ADP + 4-Phospho-L-aspartate (R00480, EC 2.7.2.4). Catalysed by aspartate kinase: CEQ07_04365.
2. 4-Phospho-L-aspartate <=> L-Aspartate 4-semialdehyde. L-Aspartate 4-semialdehyde + Orthophosphate + NADP+ <=> 4-Phospho-L-aspartate + NADPH + H+ (R02291, EC 1.2.1.11). Catalysed by aspartate-semialdehyde dehydrogenase: asd (CEQ07_05590).
3. L-Aspartate 4-semialdehyde <=> (2S,4S)-4-Hydroxy-2,3,4,5-tetrahydrodipicolinate. L-Aspartate 4-semialdehyde + Pyruvate <=> (2S,4S)-4-Hydroxy-2,3,4,5-tetrahydrodipicolinate + H2O (R10147, EC 4.3.3.7). Catalysed by 4-hydroxy-tetrahydrodipicolinate synthase: CEQ07_07885.
4. (2S,4S)-4-Hydroxy-2,3,4,5-tetrahydrodipicolinate <=> 2,3,4,5-Tetrahydrodipicolinate. 2,3,4,5-Tetrahydrodipicolinate + NAD+ + H2O <=> (2S,4S)-4-Hydroxy-2,3,4,5-tetrahydrodipicolinate + NADH + H+ (R04198, EC 1.17.1.8). Catalysed by 4-hydroxy-tetrahydrodipicolinate reductase: CEQ07_03645. Alternatively: 2,3,4,5-Tetrahydrodipicolinate + NADP+ + H2O <=> (2S,4S)-4-Hydroxy-2,3,4,5-tetrahydrodipicolinate + NADPH + H+ (R04199, EC 1.17.1.8). Catalysed by 4-hydroxy-tetrahydrodipicolinate reductase: CEQ07_03645.
5. 2,3,4,5-Tetrahydrodipicolinate <=> L-2-Amino-6-oxoheptanedioate. L-2-Amino-6-oxoheptanedioate <=> 2,3,4,5-Tetrahydrodipicolinate + H2O (R04336). Non-enzymatic.
6. L-2-Amino-6-oxoheptanedioate <=> meso-2,6-Diaminoheptanedioate. meso-2,6-Diaminoheptanedioate + NADP+ + H2O <=> L-2-Amino-6-oxoheptanedioate + Ammonia + NADPH + H+ (R02755, EC 1.4.1.16). Catalysed by diaminopimelate dehydrogenase: CEQ07_10595.
7. meso-2,6-Diaminoheptanedioate <=> L-Lysine. meso-2,6-Diaminoheptanedioate <=> L-Lysine + CO2 (R00451, EC 4.1.1.20). Catalysed by diaminopimelate decarboxylase: lysA (CEQ07_00275).

UDP-MurNAc biosynthesis, Fru-6P => UDP-MurNAc (module M00995, complete in this genome):
1. D-Fructose 6-phosphate <=> D-Glucosamine 6-phosphate. L-Glutamine + D-Fructose 6-phosphate <=> L-Glutamate + D-Glucosamine 6-phosphate (R00768, EC 2.6.1.16). Catalysed by glutamine---fructose-6-phosphate transaminase (isomerizing): glmS (CEQ07_04115).
2. D-Glucosamine 6-phosphate <=> alpha-D-Glucosamine 1-phosphate. alpha-D-Glucosamine 1-phosphate <=> D-Glucosamine 6-phosphate (R02060, EC 5.4.2.10). Catalysed by phosphoglucosamine mutase: CEQ07_03300.
3. alpha-D-Glucosamine 1-phosphate <=> N-Acetyl-alpha-D-glucosamine 1-phosphate. Acetyl-CoA + alpha-D-Glucosamine 1-phosphate <=> CoA + N-Acetyl-alpha-D-glucosamine 1-phosphate (R05332, EC 2.3.1.157). Catalysed by bifunctional UDP-N-acetylglucosamine pyrophosphorylase / glucosamine-1-phosphate N-acetyltransferase: glmU (CEQ07_10485).
4. N-Acetyl-alpha-D-glucosamine 1-phosphate <=> UDP-N-acetyl-alpha-D-glucosamine. UTP + N-Acetyl-alpha-D-glucosamine 1-phosphate <=> Diphosphate + UDP-N-acetyl-alpha-D-glucosamine (R00416, EC 2.7.7.23). Catalysed by bifunctional UDP-N-acetylglucosamine pyrophosphorylase / glucosamine-1-phosphate N-acetyltransferase: glmU.
5. UDP-N-acetyl-alpha-D-glucosamine <=> UDP-N-acetyl-3-(1-carboxyvinyl)-D-glucosamine. Phosphoenolpyruvate + UDP-N-acetyl-alpha-D-glucosamine <=> UDP-N-acetyl-3-(1-carboxyvinyl)-D-glucosamine + Orthophosphate (R00660, EC 2.5.1.7). Catalysed by UDP-N-acetylglucosamine 1-carboxyvinyltransferase: murA (CEQ07_10415).
6. UDP-N-acetyl-3-(1-carboxyvinyl)-D-glucosamine <=> UDP-N-acetylmuramate. UDP-N-acetylmuramate + NAD+ <=> UDP-N-acetyl-3-(1-carboxyvinyl)-D-glucosamine + NADH + H+ (R03191, EC 1.3.1.98). Catalysed by UDP-N-acetylmuramate dehydrogenase: CEQ07_03640. Alternatively: UDP-N-acetylmuramate + NADP+ <=> UDP-N-acetyl-3-(1-carboxyvinyl)-D-glucosamine + NADPH + H+ (R03192, EC 1.3.1.98). Catalysed by UDP-N-acetylmuramate dehydrogenase: CEQ07_03640.

Tryptophan biosynthesis, chorismate => tryptophan (module M00023, complete in this genome):
1. Chorismate <=> Anthranilate. Chorismate + Ammonia <=> Anthranilate + Pyruvate + H2O (R00985, EC 4.1.3.27). Catalysed by anthranilate synthase component I: CEQ07_00525; anthranilate synthase component II: CEQ07_00520. Alternatively: Chorismate + L-Glutamine <=> Anthranilate + Pyruvate + L-Glutamate (R00986, EC 4.1.3.27). Catalysed by anthranilate synthase component I: CEQ07_00525; anthranilate synthase component II: CEQ07_00520.
2. Anthranilate <=> N-(5-Phospho-D-ribosyl)anthranilate. N-(5-Phospho-D-ribosyl)anthranilate + Diphosphate <=> Anthranilate + 5-Phospho-alpha-D-ribose 1-diphosphate (R01073, EC 2.4.2.18). Catalysed by anthranilate phosphoribosyltransferase: trpD (CEQ07_00515).
3. N-(5-Phospho-D-ribosyl)anthranilate <=> 1-(2-Carboxyphenylamino)-1-deoxy-D-ribulose 5-phosphate (R03509, EC 5.3.1.24). Catalysed by phosphoribosylanthranilate isomerase: CEQ07_07630.
4. 1-(2-Carboxyphenylamino)-1-deoxy-D-ribulose 5-phosphate <=> Indoleglycerol phosphate. 1-(2-Carboxyphenylamino)-1-deoxy-D-ribulose 5-phosphate <=> Indoleglycerol phosphate + CO2 + H2O (R03508, EC 4.1.1.48). Catalysed by indole-3-glycerol phosphate synthase: CEQ07_00510.
5. Indoleglycerol phosphate <=> L-Tryptophan. L-Serine + Indoleglycerol phosphate <=> L-Tryptophan + D-Glyceraldehyde 3-phosphate + H2O (R02722, EC 4.2.1.20). Catalysed by tryptophan synthase alpha chain: CEQ07_08040; tryptophan synthase beta chain: trpB (CEQ07_08045).

Glyoxylate cycle (module M00012, complete in this genome):
1. Acetyl-CoA + Oxaloacetate <=> Citrate. Reaction R00351 (gltA, CEQ07_04420), as in step 1 of module M00009.
2. Citrate <=> cis-Aconitate. Reaction R01325 (acnA, acnB), as in step 2 of module M00009.
3. cis-Aconitate <=> Isocitrate. Reaction R01900 (acnA, acnB), as in step 2 of module M00009.
4. Isocitrate <=> Glyoxylate. Isocitrate <=> Succinate + Glyoxylate (R00479, EC 4.1.3.1). Catalysed by isocitrate/methylisocitrate lyase: CEQ07_07355.
5. Acetyl-CoA + Glyoxylate <=> (S)-Malate. (S)-Malate + CoA <=> Acetyl-CoA + H2O + Glyoxylate (R00472, EC 2.3.3.9). Catalysed by malate synthase: CEQ07_07360.
6. (S)-Malate <=> Oxaloacetate. Reaction R00342 (CEQ07_04430), as in step 10 of module M00009.

NAD biosynthesis, aspartate => quinolinate => NAD (module M00115, complete in this genome):
1. L-Aspartate <=> Iminoaspartate. L-Aspartate + NAD+ <=> Iminoaspartate + NADH + H+ (R07410, EC 1.4.1.21). Catalysed by aspartate dehydrogenase: CEQ07_10640. Alternatively: L-Aspartate + NADP+ <=> Iminoaspartate + NADPH + H+ (R07407, EC 1.4.1.21). Catalysed by aspartate dehydrogenase: CEQ07_10640.
2. Iminoaspartate <=> Quinolinate. Quinolinate + 2 H2O + Orthophosphate <=> Iminoaspartate + Glycerone phosphate (R04292, EC 2.5.1.72). Catalysed by quinolinate synthase: CEQ07_11470.
3. Quinolinate <=> Nicotinate D-ribonucleotide. Nicotinate D-ribonucleotide + Diphosphate + CO2 <=> Quinolinate + 5-Phospho-alpha-D-ribose 1-diphosphate (R03348, EC 2.4.2.19). Catalysed by nicotinate-nucleotide pyrophosphorylase (carboxylating): CEQ07_08505.
4. Nicotinate D-ribonucleotide <=> Deamino-NAD+. ATP + Nicotinate D-ribonucleotide <=> Diphosphate + Deamino-NAD+ (R03005, EC 2.7.7.18). Catalysed by nicotinate-nucleotide adenylyltransferase: nadD (CEQ07_03385).
5. Deamino-NAD+ <=> NAD+. ATP + Deamino-NAD+ + L-Glutamine + H2O <=> AMP + Diphosphate + NAD+ + L-Glutamate (R00257, EC 6.3.5.1). Catalysed by NAD+ synthase (glutamine-hydrolysing): CEQ07_07290.

Threonine biosynthesis, aspartate => homoserine => threonine (module M00018, complete in this genome):
1. L-Aspartate <=> 4-Phospho-L-aspartate. Reaction R00480 (CEQ07_04365), as in step 1 of module M00526.
2. 4-Phospho-L-aspartate <=> L-Aspartate 4-semialdehyde. Reaction R02291 (asd), as in step 2 of module M00526.
3. L-Aspartate 4-semialdehyde <=> L-Homoserine. L-Homoserine + NAD+ <=> L-Aspartate 4-semialdehyde + NADH + H+ (R01773, EC 1.1.1.3). Catalysed by homoserine dehydrogenase: CEQ07_07440. Alternatively: L-Homoserine + NADP+ <=> L-Aspartate 4-semialdehyde + NADPH + H+ (R01775, EC 1.1.1.3). Catalysed by homoserine dehydrogenase: CEQ07_07440.
4. L-Homoserine <=> O-Phospho-L-homoserine. ATP + L-Homoserine <=> ADP + O-Phospho-L-homoserine (R01771, EC 2.7.1.39). Catalysed by homoserine kinase type II: CEQ07_05615.
5. O-Phospho-L-homoserine <=> L-Threonine. O-Phospho-L-homoserine + H2O <=> L-Threonine + Orthophosphate (R01466, EC 4.2.3.1). Catalysed by threonine synthase: CEQ07_07435.

Pyrimidine deoxyribonucleotide biosynthesis, UDP => dTTP (module M00938, complete in this genome):
1. UDP <=> dUDP. Reaction R02018 (CEQ07_05630, CEQ07_05635), as in step 7 of module M00053.
2. dUDP <=> dUTP. Reaction R02331 (CEQ07_04815), as in step 8 of module M00053.
3. dUTP <=> dUMP. dUTP + H2O <=> dUMP + Diphosphate (R02100, EC 3.6.1.23). Catalysed by dUTP diphosphatase: CEQ07_04010.
4. dUMP <=> dTMP. dUMP + 5,10-Methylenetetrahydrofolate <=> Dihydrofolate + dTMP (R02101, EC 2.1.1.45). Catalysed by thymidylate synthase: CEQ07_09750.
5. dTMP <=> dTDP. ATP + dTMP <=> ADP + dTDP (R02094, EC 2.7.4.9). Catalysed by dTMP kinase: CEQ07_05815.
6. dTDP <=> dTTP. ATP + dTDP <=> ADP + dTTP (R02093, EC 2.7.4.6). Catalysed by nucleoside-diphosphate kinase: CEQ07_04815.

Ornithine biosynthesis, glutamate => ornithine (module M00028, complete in this genome):
1. L-Glutamate <=> N-Acetyl-L-glutamate. Acetyl-CoA + L-Glutamate <=> CoA + N-Acetyl-L-glutamate (R00259, EC 2.3.1.1). Catalysed by glutamate N-acetyltransferase / amino-acid N-acetyltransferase: argJ (CEQ07_00955); amino-acid N-acetyltransferase: CEQ07_04065.
2. N-Acetyl-L-glutamate <=> N-Acetyl-L-glutamate 5-phosphate. ATP + N-Acetyl-L-glutamate <=> ADP + N-Acetyl-L-glutamate 5-phosphate (R02649, EC 2.7.2.8). Catalysed by acetylglutamate kinase: argB (CEQ07_10025).
3. N-Acetyl-L-glutamate 5-phosphate <=> N-Acetyl-L-glutamate 5-semialdehyde. N-Acetyl-L-glutamate 5-semialdehyde + Orthophosphate + NADP+ <=> N-Acetyl-L-glutamate 5-phosphate + NADPH + H+ (R03443, EC 1.2.1.38). Catalysed by N-acetyl-gamma-glutamyl-phosphate reductase: CEQ07_01135.
4. N-Acetyl-L-glutamate 5-semialdehyde <=> N-Acetylornithine. N-Acetylornithine + 2-Oxoglutarate <=> N-Acetyl-L-glutamate 5-semialdehyde + L-Glutamate (R02283, EC 2.6.1.11). Catalysed by acetylornithine/N-succinyldiaminopimelate aminotransferase: CEQ07_10910.
5. N-Acetylornithine <=> L-Ornithine. N-Acetylornithine + L-Glutamate <=> L-Ornithine + N-Acetyl-L-glutamate (R02282, EC 2.3.1.35). Catalysed by glutamate N-acetyltransferase / amino-acid N-acetyltransferase: argJ.

Guanine ribonucleotide biosynthesis, IMP => GDP,GTP (module M00050, complete in this genome):
1. IMP <=> Xanthosine 5'-phosphate. IMP + NAD+ + H2O <=> Xanthosine 5'-phosphate + NADH + H+ (R01130, EC 1.1.1.205). Catalysed by IMP dehydrogenase: CEQ07_04665.
2. Xanthosine 5'-phosphate <=> GMP. ATP + Xanthosine 5'-phosphate + Ammonia <=> AMP + Diphosphate + GMP (R01230, EC 6.3.5.2). Catalysed by GMP synthase (glutamine-hydrolysing): CEQ07_04670. Alternatively: ATP + Xanthosine 5'-phosphate + L-Glutamine + H2O <=> AMP + Diphosphate + GMP + L-Glutamate (R01231, EC 6.3.5.2). Catalysed by GMP synthase (glutamine-hydrolysing): CEQ07_04670.
3. GMP <=> GDP. ATP + GMP <=> ADP + GDP (R00332, EC 2.7.4.8). Catalysed by guanylate kinase: CEQ07_05005.
4. GDP <=> GTP. ATP + GDP <=> ADP + GTP (R00330, EC 2.7.4.6). Catalysed by nucleoside-diphosphate kinase: CEQ07_04815.

Pyrimidine ribonucleotide biosynthesis, UMP => UDP/UTP,CDP/CTP (module M00052, complete in this genome):
1. UMP <=> UDP. ATP + UMP <=> ADP + UDP (R00158, EC 2.7.4.22). Catalysed by uridylate kinase: CEQ07_05940.
2. UDP <=> UTP. ATP + UDP <=> ADP + UTP (R00156, EC 2.7.4.6). Catalysed by nucleoside-diphosphate kinase: CEQ07_04815.
3. UTP <=> CTP. ATP + UTP + Ammonia <=> ADP + Orthophosphate + CTP (R00571, EC 6.3.4.2). Catalysed by CTP synthase: pyrG (CEQ07_06555). Alternatively: ATP + UTP + L-Glutamine + H2O <=> ADP + Orthophosphate + CTP + L-Glutamate (R00573, EC 6.3.4.2). Catalysed by CTP synthase: pyrG.
4. CTP <=> CDP. ATP + CDP <=> ADP + CTP (R00570, EC 2.7.4.6). Catalysed by nucleoside-diphosphate kinase: CEQ07_04815.

ADP-LDmanHep biosynthesis, sedoheptulose-7P => ADP-LDmanHep (module M00064, complete in this genome):
1. Sedoheptulose 7-phosphate <=> D-glycero-beta-D-manno-Heptose 7-phosphate (R05645, EC 5.3.1.28). Catalysed by D-sedoheptulose 7-phosphate isomerase: CEQ07_10010.
2. D-glycero-beta-D-manno-Heptose 7-phosphate <=> D-glycero-beta-D-manno-Heptose 1,7-bisphosphate. ATP + D-glycero-beta-D-manno-Heptose 7-phosphate <=> ADP + D-glycero-beta-D-manno-Heptose 1,7-bisphosphate (R05646, EC 2.7.1.167). Catalysed by D-glycero-beta-D-manno-heptose-7-phosphate kinase: rfaE1 (CEQ07_07150).
3. D-glycero-beta-D-manno-Heptose 1,7-bisphosphate <=> D-glycero-beta-D-manno-Heptose 1-phosphate. D-glycero-beta-D-manno-Heptose 1,7-bisphosphate + H2O <=> D-glycero-beta-D-manno-Heptose 1-phosphate + Orthophosphate (R05647, EC 3.1.3.82). Catalysed by D-glycero-D-manno-heptose 1,7-bisphosphate phosphatase: CEQ07_03070.
4. D-glycero-beta-D-manno-Heptose 1-phosphate <=> ADP-D-glycero-beta-D-manno-heptose. ATP + D-glycero-beta-D-manno-Heptose 1-phosphate <=> Diphosphate + ADP-D-glycero-beta-D-manno-heptose (R05644, EC 2.7.7.70). Catalysed by D-glycero-beta-D-manno-heptose 1-phosphate adenylyltransferase: rfaE2 (CEQ07_09790).
5. ADP-D-glycero-beta-D-manno-heptose <=> ADP-L-glycero-beta-D-manno-heptose (R05176, EC 5.1.3.20). Catalysed by ADP-L-glycero-D-manno-heptose 6-epimerase: rfaD (CEQ07_07145).

Pentose phosphate pathway, non-oxidative phase, fructose-6P => ribose-5P (module M00007, complete in this genome):
1. D-Fructose 6-phosphate + D-Glyceraldehyde 3-phosphate <=> D-Erythrose 4-phosphate + D-Xylulose 5-phosphate (R01067, EC 2.2.1.1). Catalysed by transketolase: tkt (CEQ07_02665), CEQ07_05340, CEQ07_05345.
2. D-Erythrose 4-phosphate + D-Fructose 6-phosphate <=> Sedoheptulose 7-phosphate + D-Glyceraldehyde 3-phosphate. Sedoheptulose 7-phosphate + D-Glyceraldehyde 3-phosphate <=> D-Erythrose 4-phosphate + D-Fructose 6-phosphate (R08575, EC 2.2.1.2). Catalysed by transaldolase: tal (CEQ07_03220).
3. Sedoheptulose 7-phosphate + D-Glyceraldehyde 3-phosphate <=> D-Ribose 5-phosphate + D-Xylulose 5-phosphate (R01641, EC 2.2.1.1). Catalysed by transketolase: tkt, CEQ07_05340, CEQ07_05345.
4. D-Xylulose 5-phosphate <=> D-Ribulose 5-phosphate. D-Ribulose 5-phosphate <=> D-Xylulose 5-phosphate (R01529, EC 5.1.3.1). Catalysed by ribulose-phosphate 3-epimerase: CEQ07_00535.
5. D-Ribulose 5-phosphate <=> D-Ribose 5-phosphate. D-Ribose 5-phosphate <=> D-Ribulose 5-phosphate (R01056, EC 5.3.1.6). Catalysed by ribose 5-phosphate isomerase A: CEQ07_07370.

Coenzyme A biosynthesis, pantothenate => CoA (module M00120, complete in this genome):
1. Pantothenate <=> D-4'-Phosphopantothenate. ATP + Pantothenate <=> ADP + D-4'-Phosphopantothenate (R03018, EC 2.7.1.33). Catalysed by type III pantothenate kinase: CEQ07_10180.
2. D-4'-Phosphopantothenate <=> (R)-4'-Phosphopantothenoyl-L-cysteine. CTP + D-4'-Phosphopantothenate + L-Cysteine <=> CMP + Diphosphate + (R)-4'-Phosphopantothenoyl-L-cysteine (R04231, EC 6.3.2.5). Catalysed by phosphopantothenoylcysteine decarboxylase / phosphopantothenate---cysteine ligase: coaBC (CEQ07_04020).
3. (R)-4'-Phosphopantothenoyl-L-cysteine <=> Pantetheine 4'-phosphate. (R)-4'-Phosphopantothenoyl-L-cysteine <=> Pantetheine 4'-phosphate + CO2 (R03269, EC 4.1.1.36). Catalysed by phosphopantothenoylcysteine decarboxylase / phosphopantothenate---cysteine ligase: coaBC.
4. Pantetheine 4'-phosphate <=> Dephospho-CoA. ATP + Pantetheine 4'-phosphate <=> Diphosphate + Dephospho-CoA (R03035, EC 2.7.7.3). Catalysed by pantetheine-phosphate adenylyltransferase: CEQ07_09635.
5. Dephospho-CoA <=> CoA. ATP + Dephospho-CoA <=> ADP + CoA (R00130, EC 2.7.1.24). Catalysed by dephospho-CoA kinase: CEQ07_10115.

Biotin biosynthesis, pimeloyl-ACP/CoA => biotin (module M00123, complete in this genome):
1. Pimeloyl-[acyl-carrier protein] <=> 8-Amino-7-oxononanoate. Pimeloyl-[acyl-carrier protein] + L-Alanine <=> 8-Amino-7-oxononanoate + Acyl-carrier protein + CO2 (R10124, EC 2.3.1.47). Catalysed by 8-amino-7-oxononanoate synthase: CEQ07_00070.
2. New starting compound: Pimeloyl-CoA <=> 8-Amino-7-oxononanoate. Pimeloyl-CoA + L-Alanine <=> 8-Amino-7-oxononanoate + CoA + CO2 (R03210, EC 2.3.1.47). Catalysed by 8-amino-7-oxononanoate synthase: CEQ07_00070.
3. 8-Amino-7-oxononanoate <=> 7,8-Diaminononanoate. S-Adenosyl-L-methionine + 8-Amino-7-oxononanoate <=> S-Adenosyl-4-methylthio-2-oxobutanoate + 7,8-Diaminononanoate (R03231, EC 2.6.1.62). Catalysed by adenosylmethionine---8-amino-7-oxononanoate aminotransferase: CEQ07_00065.
4. 7,8-Diaminononanoate <=> Dethiobiotin. ATP + 7,8-Diaminononanoate + CO2 <=> ADP + Orthophosphate + Dethiobiotin (R03182, EC 6.3.3.3). Catalysed by dethiobiotin synthetase: CEQ07_00085.
5. Dethiobiotin <=> Biotin. Dethiobiotin + Sulfur donor + 2 S-Adenosyl-L-methionine + 2 e- + 2 H+ <=> Biotin + 2 L-Methionine + 2 5'-Deoxyadenosine (R01078, EC 2.8.1.6). Catalysed by biotin synthase: bioB (CEQ07_02475).

Molybdenum cofactor biosynthesis, GTP => molybdenum cofactor (module M00880, complete in this genome):
1. GTP <=> (8S)-3',8-Cyclo-7,8-dihydroguanosine 5'-triphosphate. GTP + S-Adenosyl-L-methionine + Reduced acceptor <=> (8S)-3',8-Cyclo-7,8-dihydroguanosine 5'-triphosphate + 5'-Deoxyadenosine + L-Methionine + Acceptor (R09394, EC 4.1.99.22). Catalysed by GTP 3',8-cyclase: moaA (CEQ07_05795).
2. (8S)-3',8-Cyclo-7,8-dihydroguanosine 5'-triphosphate <=> Precursor Z. (8S)-3',8-Cyclo-7,8-dihydroguanosine 5'-triphosphate + H2O <=> Precursor Z + Diphosphate (R11372, EC 4.6.1.17). Catalysed by cyclic pyranopterin monophosphate synthase: moaC (CEQ07_05780).
3. Precursor Z <=> Molybdopterin. Precursor Z + 2 Thiocarboxy-[sulfur-carrier protein] <=> Molybdopterin + 2 Sulfur-carrier protein (R09395, EC 2.8.1.12). Catalysed by molybdopterin synthase catalytic subunit: CEQ07_05750.
4. Molybdopterin <=> Adenylated molybdopterin. ATP + Molybdopterin <=> Diphosphate + Adenylated molybdopterin (R09726, EC 2.7.7.75). Catalysed by molybdopterin adenylyltransferase: CEQ07_05790.
5. Adenylated molybdopterin <=> Molybdoenzyme molybdenum cofactor. Adenylated molybdopterin + Molybdate <=> Molybdoenzyme molybdenum cofactor + AMP + H2O (R09735, EC 2.10.1.1). Catalysed by molybdopterin molybdotransferase: CEQ07_05760.

Adenine ribonucleotide biosynthesis, IMP => ADP,ATP (module M00049, complete in this genome):
1. IMP <=> N6-(1,2-Dicarboxyethyl)-AMP. GTP + IMP + L-Aspartate <=> GDP + Orthophosphate + N6-(1,2-Dicarboxyethyl)-AMP (R01135, EC 6.3.4.4). Catalysed by adenylosuccinate synthase: CEQ07_04885.
2. N6-(1,2-Dicarboxyethyl)-AMP <=> AMP. N6-(1,2-Dicarboxyethyl)-AMP <=> Fumarate + AMP (R01083, EC 4.3.2.2). Catalysed by adenylosuccinate lyase: CEQ07_03445.
3. AMP <=> ADP. ATP + AMP <=> 2 ADP (R00127, EC 2.7.4.3). Catalysed by adenylate kinase: CEQ07_08150.
4. ADP <=> ATP. ATP + NDP <=> ADP + Nucleoside triphosphate (R00331, EC 2.7.4.6). Catalysed by nucleoside-diphosphate kinase: CEQ07_04815.

CMP-KDO biosynthesis, ribulose-5P => CMP-KDO (module M00063, complete in this genome):
1. D-Ribulose 5-phosphate <=> D-Arabinose 5-phosphate. D-Arabinose 5-phosphate <=> D-Ribulose 5-phosphate (R01530, EC 5.3.1.13). Catalysed by arabinose-5-phosphate isomerase: CEQ07_09835.
2. D-Arabinose 5-phosphate <=> 3-Deoxy-D-manno-octulosonate 8-phosphate. 3-Deoxy-D-manno-octulosonate 8-phosphate + Orthophosphate <=> Phosphoenolpyruvate + D-Arabinose 5-phosphate + H2O (R03254, EC 2.5.1.55). Catalysed by 2-dehydro-3-deoxyphosphooctonate aldolase (KDO 8-P synthase): CEQ07_06550.
3. 3-Deoxy-D-manno-octulosonate 8-phosphate <=> 3-Deoxy-D-manno-octulosonate. 3-Deoxy-D-manno-octulosonate 8-phosphate + H2O <=> 3-Deoxy-D-manno-octulosonate + Orthophosphate (R03350, EC 3.1.3.45). Catalysed by 3-deoxy-D-manno-octulosonate 8-phosphate phosphatase (KDO 8-P phosphatase): CEQ07_09840.
4. 3-Deoxy-D-manno-octulosonate <=> CMP-3-deoxy-D-manno-octulosonate. CTP + 3-Deoxy-D-manno-octulosonate <=> Diphosphate + CMP-3-deoxy-D-manno-octulosonate (R03351, EC 2.7.7.38). Catalysed by 3-deoxy-manno-octulosonate cytidylyltransferase (CMP-KDO synthetase): CEQ07_08145.

Catechol ortho-cleavage, catechol => 3-oxoadipate (module M00568, complete in this genome):
1. Catechol <=> cis,cis-Muconate. Catechol + Oxygen <=> cis,cis-Muconate (R00817, EC 1.13.11.1). Catalysed by catechol 1,2-dioxygenase: catA (CEQ07_11075).
2. cis,cis-Muconate <=> (S)-5-Oxo-2,5-dihydrofuran-2-acetate (R06989, EC 5.5.1.1). Catalysed by muconate cycloisomerase: CEQ07_11070.
3. (S)-5-Oxo-2,5-dihydrofuran-2-acetate <=> 2-Oxo-2,3-dihydrofuran-5-acetate (R06990, EC 5.3.3.4). Catalysed by muconolactone D-isomerase: catC (CEQ07_11125).
4. 2-Oxo-2,3-dihydrofuran-5-acetate <=> 3-Oxoadipate. 2-Oxo-2,3-dihydrofuran-5-acetate + H2O <=> 3-Oxoadipate (R02991, EC 3.1.1.24). Catalysed by 3-oxoadipate enol-lactonase: pcaD (CEQ07_11120).

Leucine biosynthesis, 2-oxoisovalerate => 2-oxoisocaproate (module M00432, complete in this genome):
1. 3-Methyl-2-oxobutanoic acid + Acetyl-CoA <=> alpha-Isopropylmalate. alpha-Isopropylmalate + CoA <=> Acetyl-CoA + 3-Methyl-2-oxobutanoic acid + H2O (R01213, EC 2.3.3.13). Catalysed by 2-isopropylmalate synthase: leuA (CEQ07_11645).
2. alpha-Isopropylmalate => (2R,3S)-3-Isopropylmalate. alpha-Isopropylmalate <=> 2-Isopropylmaleate + H2O (R03968, EC 4.2.1.33). Catalysed by 3-isopropylmalate/(R)-2-methylmalate dehydratase large subunit: leuC (CEQ07_05575); 3-isopropylmalate/(R)-2-methylmalate dehydratase small subunit: leuD (CEQ07_05580). Then: (2R,3S)-3-Isopropylmalate <=> 2-Isopropylmaleate + H2O (R04001, EC 4.2.1.33). Catalysed by 3-isopropylmalate/(R)-2-methylmalate dehydratase large subunit: leuC; 3-isopropylmalate/(R)-2-methylmalate dehydratase small subunit: leuD.
3. (2R,3S)-3-Isopropylmalate <=> 4-Methyl-2-oxopentanoate. (2R,3S)-3-Isopropylmalate + NAD+ <=> (2S)-2-Isopropyl-3-oxosuccinate + NADH + H+ (R04426, EC 1.1.1.85). Catalysed by 3-isopropylmalate dehydrogenase: leuB (CEQ07_05585). Then: 4-Methyl-2-oxopentanoate + CO2 <=> (2S)-2-Isopropyl-3-oxosuccinate (R01652). Non-enzymatic.

Fatty acid biosynthesis, initiation (module M00082, complete in this genome):
1. Acetyl-CoA <=> Malonyl-CoA. ATP + Acetyl-CoA + HCO3- <=> ADP + Orthophosphate + Malonyl-CoA (R00742, EC 6.4.1.2). Catalysed by acetyl-CoA carboxylase, biotin carboxylase subunit: accC (CEQ07_01045); acetyl-CoA carboxylase carboxyl transferase subunit alpha: CEQ07_07735; acetyl-CoA carboxylase carboxyl transferase subunit beta: CEQ07_08035; acetyl-CoA carboxylase biotin carboxyl carrier protein: CEQ07_01040.
2. Malonyl-CoA <=> Malonyl-[acyl-carrier protein]. Malonyl-CoA + Acyl-carrier protein <=> CoA + Malonyl-[acyl-carrier protein] (R01626, EC 2.3.1.39). Catalysed by [acyl-carrier-protein] S-malonyltransferase: fabD (CEQ07_08955).
3. From the substrate of step 1: Acetyl-CoA <=> Acetyl-[acyl-carrier protein]. Reaction R01624. No gene is listed for this step.
4. Acetyl-[acyl-carrier protein] + Malonyl-[acyl-carrier protein] <=> Acetoacetyl-[acp]. Reaction R04355 (fabF), as in step 1 of module M00083.
* Alternative to steps 3-4: Acetyl-CoA + Malonyl-[acyl-carrier protein] <=> Acetoacetyl-[acp]. Acetyl-CoA + Malonyl-[acyl-carrier protein] <=> Acetoacetyl-[acp] + CoA + CO2 (R10707, EC 2.3.1.180). Catalysed by 3-oxoacyl-[acyl-carrier-protein] synthase III: CEQ07_08960.

Lipoic acid biosynthesis, plants and bacteria, octanoyl-ACP => dihydrolipoyl-E2/H (module M00881, complete in this genome):
1. Octanoyl-[acp] <=> [Lipoyl-carrier protein E2]-N6-octanoyl-L-lysine. Octanoyl-[acp] + Lipoyl-carrier protein E2 <=> [Lipoyl-carrier protein E2]-N6-octanoyl-L-lysine + Acyl-carrier protein (R12427, EC 2.3.1.181). Catalysed by lipoyl(octanoyl) transferase: CEQ07_10155.
2. [Lipoyl-carrier protein E2]-N6-octanoyl-L-lysine <=> Enzyme N6-(dihydrolipoyl)lysine. [Lipoyl-carrier protein E2]-N6-octanoyl-L-lysine + [Fe-S] cluster scaffold protein carrying a [4Fe-4S]2+ cluster + 2 S-Adenosyl-L-methionine + 2 Reduced [2Fe-2S] ferredoxin + 8 H+ <=> Enzyme N6-(dihydrolipoyl)lysine + [Fe-S] cluster scaffold protein + 2 Hydrogen sulfide + 4 Fe2+ + 2 L-Methionine + 2 5'-Deoxyadenosine + 2 Oxidized [2Fe-2S] ferredoxin (R12423, EC 2.8.1.8). Catalysed by lipoyl synthase: lipA (CEQ07_10150).
3. From the substrate of step 1: Octanoyl-[acp] <=> [Glycine cleavage system H]-N6-octanoyl-L-lysine. Octanoyl-[acp] + Glycine cleavage system H <=> [Glycine cleavage system H]-N6-octanoyl-L-lysine + Acyl-carrier protein (R12428, EC 2.3.1.181). Catalysed by lipoyl(octanoyl) transferase: CEQ07_10155.
4. [Glycine cleavage system H]-N6-octanoyl-L-lysine <=> Dihydrolipoylprotein. [Glycine cleavage system H]-N6-octanoyl-L-lysine + [Fe-S] cluster scaffold protein carrying a [4Fe-4S]2+ cluster + 2 S-Adenosyl-L-methionine + 2 Reduced [2Fe-2S] ferredoxin + 8 H+ <=> Dihydrolipoylprotein + [Fe-S] cluster scaffold protein + 2 Hydrogen sulfide + 4 Fe2+ + 2 L-Methionine + 2 5'-Deoxyadenosine + 2 Oxidized [2Fe-2S] ferredoxin (R12424, EC 2.8.1.8). Catalysed by lipoyl synthase: lipA.

UDP-GalNAcA biosynthesis, UDP-GlcNAc => UDP-GalNAcA (module M01036, complete in this genome):
1. UDP-N-acetyl-alpha-D-glucosamine <=> UDP-N-acetyl-2-amino-2-deoxy-D-glucuronate. UDP-N-acetyl-alpha-D-glucosamine + 2 NAD+ + H2O <=> UDP-N-acetyl-2-amino-2-deoxy-D-glucuronate + 2 NADH + 2 H+ (R00421, EC 1.1.1.136). Catalysed by UDP-N-acetyl-D-glucosamine/UDP-N-acetyl-D-galactosamine dehydrogenase: CEQ07_09735.
2. UDP-N-acetyl-2-amino-2-deoxy-D-glucuronate <=> UDP-N-acetyl-D-galactosaminuronic acid (R08706, EC 5.1.3.45). Catalysed by UDP-N-acetylglucosamine/UDP-N-acetyl-alpha-D-glucosaminouronate 4-epimerase: CEQ07_09730.
3. From the substrate of step 1: UDP-N-acetyl-alpha-D-glucosamine <=> UDP-N-acetyl-D-galactosamine (R00418, EC 5.1.3.7). Catalysed by UDP-N-acetylglucosamine/UDP-N-acetyl-alpha-D-glucosaminouronate 4-epimerase: CEQ07_09730.
4. UDP-N-acetyl-D-galactosamine <=> UDP-N-acetyl-D-galactosaminuronic acid. UDP-N-acetyl-D-galactosamine + 2 NAD+ + H2O <=> UDP-N-acetyl-D-galactosaminuronic acid + 2 NADH + 2 H+ (R06894, EC 1.1.1.-). Catalysed by UDP-N-acetyl-D-glucosamine/UDP-N-acetyl-D-galactosamine dehydrogenase: CEQ07_09735.

UDP-MurNAc biosynthesis, anhMurNAc => UDP-MurNAc (module M00996, complete in this genome):
1. 1,6-Anhydro-N-acetyl-beta-muramate <=> N-Acetylmuramic acid 6-phosphate. ATP + 1,6-Anhydro-N-acetyl-beta-muramate + H2O <=> ADP + N-Acetylmuramic acid 6-phosphate (R12755, EC 2.7.1.170). Catalysed by anhydro-N-acetylmuramic acid kinase: CEQ07_01150.
2. N-Acetylmuramic acid 6-phosphate <=> N-Acetylmuramate. N-Acetylmuramic acid 6-phosphate + H2O <=> N-Acetylmuramate + Orthophosphate (R11785, EC 3.1.3.105). Catalysed by N-acetyl-D-muramate 6-phosphate phosphatase: CEQ07_07225.
3. N-Acetylmuramate <=> N-Acetylmuramic acid alpha-1-phosphate. N-Acetylmuramate + ATP <=> N-Acetylmuramic acid alpha-1-phosphate + ADP (R11024, EC 2.7.1.221). Catalysed by N-acetylmuramate 1-kinase: CEQ07_03040.
4. N-Acetylmuramic acid alpha-1-phosphate <=> UDP-N-acetylmuramate. N-Acetylmuramic acid alpha-1-phosphate + UTP <=> UDP-N-acetylmuramate + Diphosphate (R11025, EC 2.7.7.99). Catalysed by N-acetyl-alpha-D-muramate 1-phosphate uridylyltransferase: CEQ07_03035.

Serine biosynthesis, glycerate-3P => serine (module M00020, complete in this genome):
1. 3-Phospho-D-glycerate <=> 3-Phosphonooxypyruvate. 3-Phospho-D-glycerate + NAD+ <=> 3-Phosphonooxypyruvate + NADH + H+ (R01513, EC 1.1.1.95). Catalysed by D-3-phosphoglycerate dehydrogenase / 2-oxoglutarate reductase: CEQ07_11050.
2. 3-Phosphonooxypyruvate <=> O-Phospho-L-serine. O-Phospho-L-serine + 2-Oxoglutarate <=> 3-Phosphonooxypyruvate + L-Glutamate (R04173, EC 2.6.1.52). Catalysed by phosphoserine aminotransferase: CEQ07_07205.
3. O-Phospho-L-serine <=> L-Serine. O-Phospho-L-serine + H2O <=> L-Serine + Orthophosphate (R00582, EC 3.1.3.3). Catalysed by phosphoserine phosphatase: serB (CEQ07_06400).

Phenylalanine biosynthesis, chorismate => phenylpyruvate => phenylalanine (module M00024, complete in this genome):
1. Chorismate <=> Prephenate (R01715, EC 5.4.99.5). Catalysed by chorismate mutase / prephenate dehydratase: CEQ07_07200.
2. Prephenate <=> Phenylpyruvate. Prephenate <=> Phenylpyruvate + H2O + CO2 (R01373, EC 4.2.1.51). Catalysed by chorismate mutase / prephenate dehydratase: CEQ07_07200.
3. Phenylpyruvate <=> L-Phenylalanine. L-Phenylalanine + 2-Oxoglutarate <=> Phenylpyruvate + L-Glutamate (R00694, EC 2.6.1.57, 2.6.1.9). Catalysed by histidinol-phosphate aminotransferase: CEQ07_04855, CEQ07_07195; aromatic-amino-acid transaminase: CEQ07_07335.

Tyrosine biosynthesis, chorismate => HPP => tyrosine (module M00025, complete in this genome):
1. Chorismate <=> Prephenate. Reaction R01715 (CEQ07_07200), as in step 1 of module M00024.
2. Prephenate <=> 3-(4-Hydroxyphenyl)pyruvate. Prephenate + NAD+ <=> 3-(4-Hydroxyphenyl)pyruvate + CO2 + NADH + H+ (R01728, EC 1.3.1.12). Catalysed by prephenate dehydrogenase: CEQ07_07190.
3. 3-(4-Hydroxyphenyl)pyruvate <=> L-Tyrosine. L-Tyrosine + 2-Oxoglutarate <=> 3-(4-Hydroxyphenyl)pyruvate + L-Glutamate (R00734, EC 2.6.1.57, 2.6.1.9). Catalysed by histidinol-phosphate aminotransferase: CEQ07_04855, CEQ07_07195; aromatic-amino-acid transaminase: CEQ07_07335.

Proline biosynthesis, glutamate => proline (module M00015, complete in this genome):
1. L-Glutamate <=> L-Glutamyl 5-phosphate. ATP + L-Glutamate <=> ADP + L-Glutamyl 5-phosphate (R00239, EC 2.7.2.11). Catalysed by glutamate 5-kinase: CEQ07_00935.
2. L-Glutamyl 5-phosphate <=> L-Glutamate 5-semialdehyde. L-Glutamate 5-semialdehyde + Orthophosphate + NADP+ <=> L-Glutamyl 5-phosphate + NADPH + H+ (R03313, EC 1.2.1.41). Catalysed by glutamate-5-semialdehyde dehydrogenase: CEQ07_07040.
3. L-Glutamate 5-semialdehyde <=> (S)-1-Pyrroline-5-carboxylate. L-Glutamate 5-semialdehyde <=> (S)-1-Pyrroline-5-carboxylate + H2O (R03314). Non-enzymatic.
4. (S)-1-Pyrroline-5-carboxylate <=> L-Proline. L-Proline + NADP+ <=> (S)-1-Pyrroline-5-carboxylate + NADPH + H+ (R01251, EC 1.5.1.2). Catalysed by pyrroline-5-carboxylate reductase: CEQ07_06075.

Phosphatidylethanolamine (PE) biosynthesis, PA => PS => PE (module M00093, complete in this genome):
1. Phosphatidate <=> CDP-diacylglycerol. CTP + Phosphatidate <=> Diphosphate + CDP-diacylglycerol (R01799, EC 2.7.7.41). Catalysed by phosphatidate cytidylyltransferase: CEQ07_05925.
2. CDP-diacylglycerol <=> Phosphatidylserine. CDP-diacylglycerol + L-Serine <=> CMP + Phosphatidylserine (R01800, EC 2.7.8.8). Catalysed by CDP-diacylglycerol---serine O-phosphatidyltransferase: pssA (CEQ07_09355).
3. Phosphatidylserine <=> Phosphatidylethanolamine. Phosphatidylserine <=> Phosphatidylethanolamine + CO2 (R02055, EC 4.1.1.65). Catalysed by phosphatidylserine decarboxylase: CEQ07_09360.

Arginine biosynthesis, ornithine => arginine (module M00844, complete in this genome):
1. Carbamoyl phosphate + L-Ornithine <=> L-Citrulline. Carbamoyl phosphate + L-Ornithine <=> Orthophosphate + L-Citrulline (R01398, EC 2.1.3.3). Catalysed by ornithine carbamoyltransferase: argF (CEQ07_08170).
2. L-Citrulline + L-Aspartate <=> N-(L-Arginino)succinate. ATP + L-Citrulline + L-Aspartate <=> AMP + Diphosphate + N-(L-Arginino)succinate (R01954, EC 6.3.4.5). Catalysed by argininosuccinate synthase: CEQ07_04415.
3. N-(L-Arginino)succinate <=> L-Arginine + Fumarate. N-(L-Arginino)succinate <=> Fumarate + L-Arginine (R01086, EC 4.3.2.1). Catalysed by argininosuccinate lyase: argH (CEQ07_07295).

Glutathione biosynthesis, glutamate => glutathione (module M00118, complete in this genome):
1. L-Glutamate <=> gamma-L-Glutamyl-L-cysteine. ATP + L-Glutamate + L-Cysteine <=> ADP + Orthophosphate + gamma-L-Glutamyl-L-cysteine (R00894, EC 6.3.2.2). Catalysed by glutamate---cysteine ligase: CEQ07_00655.
2. gamma-L-Glutamyl-L-cysteine <=> Glutathione. ATP + gamma-L-Glutamyl-L-cysteine + Glycine <=> ADP + Orthophosphate + Glutathione (R00497, EC 6.3.2.3). Catalysed by glutathione synthase: CEQ07_06435.

Proline degradation, proline => glutamate (module M00970, complete in this genome):
1. L-Proline <=> (S)-1-Pyrroline-5-carboxylate. L-Proline + Quinone <=> (S)-1-Pyrroline-5-carboxylate + Hydroquinone (R01253, EC 1.5.5.2). Catalysed by RHH-type transcriptional regulator, proline utilization regulon repressor / proline dehydrogenase / delta 1-pyrroline-5-carboxylate dehydrogenase: putA (CEQ07_10650).
